Pathway: Metabolic pathways - Corynebacterium crudilactis (part 3 of 6)
KEGG pathway ccjz01100
Organism: Corynebacterium crudilactis (Prokaryotes > Bacteria > Actinomycetota > Corynebacterium)
The steps and any description are KEGG's general ones. This genome's genes are matched to them by orthology.

Catechol ortho-cleavage, catechol => 3-oxoadipate (module M00568, complete in this genome)
(4) 2-Oxo-2,3-dihydrofuran-5-acetate <=> 3-Oxoadipate. 2-Oxo-2,3-dihydrofuran-5-acetate + H2O <=> 3-Oxoadipate (R02991, EC 3.1.1.24). Catalysed by 3-oxoadipate enol-lactonase: ccrud_10650.

Leucine biosynthesis, 2-oxoisovalerate => 2-oxoisocaproate (module M00432, complete in this genome)
(1) 3-Methyl-2-oxobutanoic acid + Acetyl-CoA <=> alpha-Isopropylmalate. alpha-Isopropylmalate + CoA <=> Acetyl-CoA + 3-Methyl-2-oxobutanoic acid + H2O (R01213, EC 2.3.3.13). Catalysed by 2-isopropylmalate synthase: ccrud_01325.
(2) alpha-Isopropylmalate => (2R,3S)-3-Isopropylmalate. alpha-Isopropylmalate <=> 2-Isopropylmaleate + H2O (R03968, EC 4.2.1.33). Catalysed by 3-isopropylmalate/(R)-2-methylmalate dehydratase large subunit: ccrud_06415; 3-isopropylmalate/(R)-2-methylmalate dehydratase small subunit: ccrud_06420. Then: (2R,3S)-3-Isopropylmalate <=> 2-Isopropylmaleate + H2O (R04001, EC 4.2.1.33). Catalysed by 3-isopropylmalate/(R)-2-methylmalate dehydratase large subunit: ccrud_06415; 3-isopropylmalate/(R)-2-methylmalate dehydratase small subunit: ccrud_06420.
(3) (2R,3S)-3-Isopropylmalate <=> 4-Methyl-2-oxopentanoate. (2R,3S)-3-Isopropylmalate + NAD+ <=> (2S)-2-Isopropyl-3-oxosuccinate + NADH + H+ (R04426, EC 1.1.1.85). Catalysed by 3-isopropylmalate dehydrogenase: ccrud_06145. Then: 4-Methyl-2-oxopentanoate + CO2 <=> (2S)-2-Isopropyl-3-oxosuccinate (R01652). Non-enzymatic.

dTDP-L-Rha biosynthesis, Glc-1P => dTDP-L-Rha (module M00793, complete in this genome)
(1) D-Glucose 1-phosphate <=> dTDP-glucose. dTTP + D-Glucose 1-phosphate <=> Diphosphate + dTDP-glucose (R02328, EC 2.7.7.24). Catalysed by glucose-1-phosphate thymidylyltransferase: ccrud_01715.
(2) dTDP-glucose <=> dTDP-4-oxo-6-deoxy-D-glucose. dTDP-glucose <=> dTDP-4-oxo-6-deoxy-D-glucose + H2O (R06513, EC 4.2.1.46). Catalysed by dTDP-glucose 4,6-dehydratase: ccrud_01725.
(3) dTDP-4-oxo-6-deoxy-D-glucose <=> dTDP-4-dehydro-beta-L-rhamnose (R06514, EC 5.1.3.13). Catalysed by dTDP-4-dehydrorhamnose 3,5-epimerase/reductase: ccrud_01720.
(4) dTDP-4-dehydro-beta-L-rhamnose <=> dTDP-L-rhamnose. dTDP-L-rhamnose + NADP+ <=> dTDP-4-dehydro-beta-L-rhamnose + NADPH + H+ (R02777, EC 1.1.1.133). Catalysed by dTDP-4-dehydrorhamnose 3,5-epimerase/reductase: ccrud_01720.

Lipoic acid biosynthesis, plants and bacteria, octanoyl-ACP => dihydrolipoyl-E2/H (module M00881, complete in this genome)
(1) Octanoyl-[acp] <=> [Lipoyl-carrier protein E2]-N6-octanoyl-L-lysine. Octanoyl-[acp] + Lipoyl-carrier protein E2 <=> [Lipoyl-carrier protein E2]-N6-octanoyl-L-lysine + Acyl-carrier protein (R12427, EC 2.3.1.181). Catalysed by lipoyl(octanoyl) transferase: ccrud_09720.
(2) [Lipoyl-carrier protein E2]-N6-octanoyl-L-lysine <=> Enzyme N6-(dihydrolipoyl)lysine. [Lipoyl-carrier protein E2]-N6-octanoyl-L-lysine + [Fe-S] cluster scaffold protein carrying a [4Fe-4S]2+ cluster + 2 S-Adenosyl-L-methionine + 2 Reduced [2Fe-2S] ferredoxin + 8 H+ <=> Enzyme N6-(dihydrolipoyl)lysine + [Fe-S] cluster scaffold protein + 2 Hydrogen sulfide + 4 Fe2+ + 2 L-Methionine + 2 5'-Deoxyadenosine + 2 Oxidized [2Fe-2S] ferredoxin (R12423, EC 2.8.1.8). Catalysed by lipoyl synthase: ccrud_09725.
(3) From the substrate of step 1: Octanoyl-[acp] <=> [Glycine cleavage system H]-N6-octanoyl-L-lysine. Octanoyl-[acp] + Glycine cleavage system H <=> [Glycine cleavage system H]-N6-octanoyl-L-lysine + Acyl-carrier protein (R12428, EC 2.3.1.181). Catalysed by lipoyl(octanoyl) transferase: ccrud_09720.
(4) [Glycine cleavage system H]-N6-octanoyl-L-lysine <=> Dihydrolipoylprotein. [Glycine cleavage system H]-N6-octanoyl-L-lysine + [Fe-S] cluster scaffold protein carrying a [4Fe-4S]2+ cluster + 2 S-Adenosyl-L-methionine + 2 Reduced [2Fe-2S] ferredoxin + 8 H+ <=> Dihydrolipoylprotein + [Fe-S] cluster scaffold protein + 2 Hydrogen sulfide + 4 Fe2+ + 2 L-Methionine + 2 5'-Deoxyadenosine + 2 Oxidized [2Fe-2S] ferredoxin (R12424, EC 2.8.1.8). Catalysed by lipoyl synthase: ccrud_09725.

Thiamine salvage pathway, HMP/HET => TMP (module M00899, complete in this genome)
(1) 5-(2-Hydroxyethyl)-4-methylthiazole <=> 4-Methyl-5-(2-phosphooxyethyl)thiazole. ATP + 5-(2-Hydroxyethyl)-4-methylthiazole <=> ADP + 4-Methyl-5-(2-phosphooxyethyl)thiazole (R04448, EC 2.7.1.50). Catalysed by hydroxyethylthiazole kinase: ccrud_07095.
(2) New starting compound: 4-Amino-5-hydroxymethyl-2-methylpyrimidine <=> 4-Amino-2-methyl-5-(phosphooxymethyl)pyrimidine. ATP + 4-Amino-5-hydroxymethyl-2-methylpyrimidine <=> ADP + 4-Amino-2-methyl-5-(phosphooxymethyl)pyrimidine (R03471, EC 2.7.1.49). Catalysed by hydroxymethylpyrimidine kinase / phosphomethylpyrimidine kinase / thiamine-phosphate diphosphorylase: ccrud_07090.
(3) 4-Amino-2-methyl-5-(phosphooxymethyl)pyrimidine <=> 4-Amino-5-hydroxymethyl-2-methylpyrimidine diphosphate. ATP + 4-Amino-2-methyl-5-(phosphooxymethyl)pyrimidine <=> ADP + 4-Amino-5-hydroxymethyl-2-methylpyrimidine diphosphate (R04509, EC 2.7.4.7). Catalysed by hydroxymethylpyrimidine kinase / phosphomethylpyrimidine kinase / thiamine-phosphate diphosphorylase: ccrud_07090.
(4) 4-Amino-5-hydroxymethyl-2-methylpyrimidine diphosphate + 4-Methyl-5-(2-phosphooxyethyl)thiazole <=> Thiamin monophosphate. 4-Amino-5-hydroxymethyl-2-methylpyrimidine diphosphate + 4-Methyl-5-(2-phosphooxyethyl)thiazole <=> Diphosphate + Thiamin monophosphate (R03223, EC 2.5.1.3). Catalysed by thiamine-phosphate pyrophosphorylase: ccrud_08870; hydroxymethylpyrimidine kinase / phosphomethylpyrimidine kinase / thiamine-phosphate diphosphorylase: ccrud_07090.

Serine biosynthesis, glycerate-3P => serine (module M00020, complete in this genome)
(1) 3-Phospho-D-glycerate <=> 3-Phosphonooxypyruvate. 3-Phospho-D-glycerate + NAD+ <=> 3-Phosphonooxypyruvate + NADH + H+ (R01513, EC 1.1.1.95). Catalysed by D-3-phosphoglycerate dehydrogenase / 2-oxoglutarate reductase: ccrud_06135.
(2) 3-Phosphonooxypyruvate <=> O-Phospho-L-serine. O-Phospho-L-serine + 2-Oxoglutarate <=> 3-Phosphonooxypyruvate + L-Glutamate (R04173, EC 2.6.1.52). Catalysed by phosphoserine aminotransferase: ccrud_04080.
(3) O-Phospho-L-serine <=> L-Serine. O-Phospho-L-serine + H2O <=> L-Serine + Orthophosphate (R00582, EC 3.1.3.3). Catalysed by phosphoserine phosphatase: ccrud_11330.

C10-C20 isoprenoid biosynthesis, bacteria (module M00364, complete in this genome)
(1) Dimethylallyl diphosphate + Isopentenyl diphosphate <=> Geranyl diphosphate. Dimethylallyl diphosphate + Isopentenyl diphosphate <=> Diphosphate + Geranyl diphosphate (R01658, EC 2.5.1.1). Catalysed by geranylgeranyl diphosphate synthase, type I: ccrud_09520; geranylgeranyl diphosphate synthase, type II: ccrud_03170.
(2) Geranyl diphosphate + Isopentenyl diphosphate <=> trans,trans-Farnesyl diphosphate. Geranyl diphosphate + Isopentenyl diphosphate <=> Diphosphate + trans,trans-Farnesyl diphosphate (R02003, EC 2.5.1.10). Catalysed by geranylgeranyl diphosphate synthase, type I: ccrud_09520; geranylgeranyl diphosphate synthase, type II: ccrud_03170.
(3) trans,trans-Farnesyl diphosphate + Isopentenyl diphosphate <=> Geranylgeranyl diphosphate. trans,trans-Farnesyl diphosphate + Isopentenyl diphosphate <=> Diphosphate + Geranylgeranyl diphosphate (R02061, EC 2.5.1.29). Catalysed by geranylgeranyl diphosphate synthase, type I: ccrud_09520; geranylgeranyl diphosphate synthase, type II: ccrud_03170.

Proline biosynthesis, glutamate => proline (module M00015, complete in this genome)
(1) L-Glutamate <=> L-Glutamyl 5-phosphate. ATP + L-Glutamate <=> ADP + L-Glutamyl 5-phosphate (R00239, EC 2.7.2.11). Catalysed by glutamate 5-kinase: ccrud_10475.
(2) L-Glutamyl 5-phosphate <=> L-Glutamate 5-semialdehyde. L-Glutamate 5-semialdehyde + Orthophosphate + NADP+ <=> L-Glutamyl 5-phosphate + NADPH + H+ (R03313, EC 1.2.1.41). Catalysed by glutamate-5-semialdehyde dehydrogenase: ccrud_10465.
(3) L-Glutamate 5-semialdehyde <=> (S)-1-Pyrroline-5-carboxylate. L-Glutamate 5-semialdehyde <=> (S)-1-Pyrroline-5-carboxylate + H2O (R03314). Non-enzymatic.
(4) (S)-1-Pyrroline-5-carboxylate <=> L-Proline. L-Proline + NADP+ <=> (S)-1-Pyrroline-5-carboxylate + NADPH + H+ (R01251, EC 1.5.1.2). Catalysed by pyrroline-5-carboxylate reductase: ccrud_02155.

Propanoyl-CoA metabolism, propanoyl-CoA => succinyl-CoA (module M00741, complete in this genome)
(1) Propanoyl-CoA <=> (S)-Methylmalonyl-CoA. ATP + Propanoyl-CoA + HCO3- <=> ADP + Orthophosphate + (S)-Methylmalonyl-CoA (R01859, EC 6.4.1.3). Catalysed by acetyl-CoA/propionyl-CoA/long-chain acyl-CoA carboxylase, biotin carboxylase, biotin carboxyl carrier protein: ccrud_03450; propionyl-CoA/long-chain acyl-CoA carboxylase carboxyl transferase subunit: ccrud_03485, ccrud_03490; acyl-CoA carboxylase epsilon subunit: ccrud_03480.
(2) (S)-Methylmalonyl-CoA <=> (R)-Methylmalonyl-CoA. (R)-Methylmalonyl-CoA <=> (S)-Methylmalonyl-CoA (R02765, EC 5.1.99.1). Catalysed by methylmalonyl-CoA/ethylmalonyl-CoA epimerase: ccrud_05865.
(3) (R)-Methylmalonyl-CoA <=> Succinyl-CoA (R00833, EC 5.4.99.2). Catalysed by methylmalonyl-CoA mutase: ccrud_07440, ccrud_07445.

Arginine biosynthesis, ornithine => arginine (module M00844, complete in this genome)
(1) Carbamoyl phosphate + L-Ornithine <=> L-Citrulline. Carbamoyl phosphate + L-Ornithine <=> Orthophosphate + L-Citrulline (R01398, EC 2.1.3.3). Catalysed by ornithine carbamoyltransferase: ccrud_06700.
(2) L-Citrulline + L-Aspartate <=> N-(L-Arginino)succinate. ATP + L-Citrulline + L-Aspartate <=> AMP + Diphosphate + N-(L-Arginino)succinate (R01954, EC 6.3.4.5). Catalysed by argininosuccinate synthase: ccrud_06710.
(3) N-(L-Arginino)succinate <=> L-Arginine + Fumarate. N-(L-Arginino)succinate <=> Fumarate + L-Arginine (R01086, EC 4.3.2.1). Catalysed by argininosuccinate lyase: ccrud_06715.

GDP-Man biosynthesis, Fru-6P => GDP-Man (module M01000, complete in this genome)
(1) D-Fructose 6-phosphate <=> D-Mannose 6-phosphate. D-Mannose 6-phosphate <=> D-Fructose 6-phosphate (R00772, EC 5.3.1.8). Catalysed by mannose-6-phosphate isomerase: ccrud_03645.
(2) D-Mannose 6-phosphate <=> D-Mannose 1-phosphate (R01818, EC 5.4.2.8). Catalysed by phosphomannomutase: ccrud_03410, ccrud_03635.
(3) D-Mannose 1-phosphate <=> GDP-mannose. GTP + D-Mannose 1-phosphate <=> Diphosphate + GDP-mannose (R00885, EC 2.7.7.13). Catalysed by mannose-1-phosphate guanylyltransferase: ccrud_03615.

Cysteine biosynthesis, serine => cysteine (module M00021, complete in this genome)
(1) L-Serine <=> O-Acetyl-L-serine. L-Serine + Acetyl-CoA <=> O-Acetyl-L-serine + CoA (R00586, EC 2.3.1.30). Catalysed by serine O-acetyltransferase: ccrud_11520.
(2) O-Acetyl-L-serine + Hydrogen sulfide <=> L-Cysteine. O-Acetyl-L-serine + Hydrogen sulfide <=> L-Cysteine + Acetate (R00897, EC 2.5.1.47). Catalysed by cysteine synthase: ccrud_11515.

Phosphate acetyltransferase-acetate kinase pathway, acetyl-CoA => acetate (module M00579, complete in this genome)
(1) Acetyl-CoA <=> Acetyl phosphate. Acetyl-CoA + Orthophosphate <=> CoA + Acetyl phosphate (R00230, EC 2.3.1.8). Catalysed by phosphate acetyltransferase: ccrud_12435.
(2) Acetyl phosphate <=> Acetate. ATP + Acetate <=> ADP + Acetyl phosphate (R00315, EC 2.7.2.1). Catalysed by acetate kinase: ccrud_12430.

Proline degradation, proline => glutamate (module M00970, complete in this genome)
(1) L-Proline <=> (S)-1-Pyrroline-5-carboxylate. L-Proline + Quinone <=> (S)-1-Pyrroline-5-carboxylate + Hydroquinone (R01253, EC 1.5.5.2). Catalysed by RHH-type transcriptional regulator, proline utilization regulon repressor / proline dehydrogenase / delta 1-pyrroline-5-carboxylate dehydrogenase: ccrud_00560.
(2) (S)-1-Pyrroline-5-carboxylate <=> L-Glutamate 5-semialdehyde. L-Glutamate 5-semialdehyde <=> (S)-1-Pyrroline-5-carboxylate + H2O (R03314). Non-enzymatic.
(3) L-Glutamate 5-semialdehyde <=> L-Glutamate. L-Glutamate 5-semialdehyde + NADP+ + H2O <=> L-Glutamate + NADPH + H+ (R13148, EC 1.2.1.88). Catalysed by RHH-type transcriptional regulator, proline utilization regulon repressor / proline dehydrogenase / delta 1-pyrroline-5-carboxylate dehydrogenase: ccrud_00560.

UDP-Galf biosynthesis, UDP-Glc => UDP-Galf (module M01004, complete in this genome)
(1) UDP-glucose <=> UDP-alpha-D-galactose (R00291, EC 5.1.3.2). Catalysed by UDP-glucose 4-epimerase: ccrud_01675, ccrud_02865, ccrud_08280.
(2) UDP-alpha-D-galactose <=> UDP-alpha-D-galactofuranose (R00505, EC 5.4.99.9). Catalysed by UDP-galactopyranose mutase: ccrud_13145.

Reductive citrate cycle (Arnon-Buchanan cycle) (module M00173, partly present)
(1) Acetyl-CoA <=> Pyruvate. Reaction R01196 or R10866. No gene is listed for this step.
(2) Pyruvate <=> Phosphoenolpyruvate. ATP + Pyruvate + H2O <=> AMP + Phosphoenolpyruvate + Orthophosphate (R00199, EC 2.7.9.2). Catalysed by pyruvate, water dikinase: ccrud_02810, ccrud_02815.
(3) Phosphoenolpyruvate <=> Oxaloacetate. Orthophosphate + Oxaloacetate <=> H2O + Phosphoenolpyruvate + CO2 (R00345, EC 4.1.1.31). Catalysed by phosphoenolpyruvate carboxylase: ccrud_07655.
* Alternative to steps 2-3: Pyruvate <=> Oxaloacetate. ATP + Pyruvate + HCO3- <=> ADP + Orthophosphate + Oxaloacetate (R00344, EC 6.4.1.1). Catalysed by pyruvate carboxylase: ccrud_03425.
(4) Oxaloacetate <=> (S)-Malate. Reaction R00342 (ccrud_10585), as in step 10 of module M00009.
(5) (S)-Malate <=> Fumarate. Reaction R01082 (aspA), as in step 9 of module M00009.
(6) Fumarate <=> Succinate. Reaction R02164 (sdhA, ccrud_01985, ccrud_01975), as in step 8 of module M00009.
(7) Succinate <=> Succinyl-CoA. Reaction R00405 (ccrud_11540, ccrud_11545), as in step 7 of module M00009.
(8) Succinyl-CoA <=> 2-Oxoglutarate. Reaction R01197. No gene is listed for this step.
(9) 2-Oxoglutarate <=> Isocitrate. Reaction R00267 (ccrud_03300), as in step 3 of module M00009.
(10) Isocitrate <=> cis-Aconitate. Reaction R01900 (acnA), as in step 2 of module M00009.
(11) cis-Aconitate <=> Citrate. Reaction R01325 (acnA), as in step 2 of module M00009.
(12) Citrate <=> (3S)-Citryl-CoA. Reaction R01322. No gene is listed for this step.
(13) (3S)-Citryl-CoA <=> Oxaloacetate + Acetyl-CoA. Reaction R00354. No gene is listed for this step.

Heme biosynthesis, plants and bacteria, glutamate => heme (module M00121, partly present)
(1) L-Glutamate <=> L-Glutamyl-tRNA(Glu). tRNA(Glu) + L-Glutamate + ATP <=> L-Glutamyl-tRNA(Glu) + Diphosphate + AMP (R05578, EC 6.1.1.17). Catalysed by glutamyl-tRNA synthetase: ccrud_01245, ccrud_06180.
(2) L-Glutamyl-tRNA(Glu) <=> (S)-4-Amino-5-oxopentanoate. Reaction R04109 (ccrud_02175), as in step 1 of module M00926.
(3) (S)-4-Amino-5-oxopentanoate <=> 5-Aminolevulinate. Reaction R02272 (ccrud_02275), as in step 2 of module M00926.
(4) 5-Aminolevulinate <=> Porphobilinogen. Reaction R00036 (ccrud_02245), as in step 3 of module M00926.
(5) Porphobilinogen <=> Hydroxymethylbilane. Reaction R00084 (ccrud_02180), as in step 4 of module M00926.
(6) Hydroxymethylbilane <=> Uroporphyrinogen III. Reaction R03165 (ccrud_02235), as in step 5 of module M00926.
(7) Uroporphyrinogen III <=> Coproporphyrinogen III. Reaction R03197 (ccrud_02265), as in step 6 of module M00926.
(8) Coproporphyrinogen III <=> Protoporphyrinogen IX. Reaction R03220 or R06895. No gene is listed for this step.
(9) Protoporphyrinogen IX <=> Protoporphyrin. Protoporphyrinogen IX + 3 Oxygen <=> Protoporphyrin + 3 Hydrogen peroxide (R03222, EC 1.3.3.4). Catalysed by protoporphyrinogen/coproporphyrinogen III oxidase: ccrud_02270.
(10) Protoporphyrin <=> Heme. Protoporphyrin + Fe2+ <=> Heme + 2 H+ (R00310, EC 4.98.1.1). Catalysed by protoporphyrin/coproporphyrin ferrochelatase: ccrud_07480.

Riboflavin biosynthesis, plants and bacteria, GTP => riboflavin/FMN/FAD (module M00125, partly present)
(1) GTP <=> 2,5-Diamino-6-(5-phospho-D-ribosylamino)pyrimidin-4(3H)-one. GTP + 4 H2O <=> Formate + 2,5-Diamino-6-(5-phospho-D-ribosylamino)pyrimidin-4(3H)-one + 2 Orthophosphate (R00425, EC 3.5.4.25). Catalysed by 3,4-dihydroxy 2-butanone 4-phosphate synthase / GTP cyclohydrolase II: ccrud_07705.
(2) 2,5-Diamino-6-(5-phospho-D-ribosylamino)pyrimidin-4(3H)-one <=> 5-Amino-6-(5'-phosphoribosylamino)uracil. 2,5-Diamino-6-(5-phospho-D-ribosylamino)pyrimidin-4(3H)-one + H2O <=> 5-Amino-6-(5'-phosphoribosylamino)uracil + Ammonia (R03459, EC 3.5.4.26). Catalysed by diaminohydroxyphosphoribosylaminopyrimidine deaminase / 5-amino-6-(5-phosphoribosylamino)uracil reductase: ccrud_07715.
(3) 5-Amino-6-(5'-phosphoribosylamino)uracil <=> 5-Amino-6-(5'-phospho-D-ribitylamino)uracil. 5-Amino-6-(5'-phospho-D-ribitylamino)uracil + NADP+ <=> 5-Amino-6-(5'-phosphoribosylamino)uracil + NADPH + H+ (R03458, EC 1.1.1.193). Catalysed by diaminohydroxyphosphoribosylaminopyrimidine deaminase / 5-amino-6-(5-phosphoribosylamino)uracil reductase: ccrud_07715.
(4) 5-Amino-6-(5'-phospho-D-ribitylamino)uracil <=> 5-Amino-6-(1-D-ribitylamino)uracil. Reaction R07280. No gene is listed for this step.
(5) New starting compound: D-Ribulose 5-phosphate <=> L-3,4-Dihydroxybutan-2-one 4-phosphate. D-Ribulose 5-phosphate <=> L-3,4-Dihydroxybutan-2-one 4-phosphate + Formate (R07281, EC 4.1.99.12). Catalysed by 3,4-dihydroxy 2-butanone 4-phosphate synthase / GTP cyclohydrolase II: ccrud_07705.
(6) 5-Amino-6-(1-D-ribitylamino)uracil + L-3,4-Dihydroxybutan-2-one 4-phosphate <=> 6,7-Dimethyl-8-(D-ribityl)lumazine. 5-Amino-6-(1-D-ribitylamino)uracil + L-3,4-Dihydroxybutan-2-one 4-phosphate <=> 6,7-Dimethyl-8-(D-ribityl)lumazine + 2 H2O + Orthophosphate (R04457, EC 2.5.1.78). Catalysed by 6,7-dimethyl-8-ribityllumazine synthase: ccrud_07700.
(7) 6,7-Dimethyl-8-(D-ribityl)lumazine <=> Riboflavin. 2 6,7-Dimethyl-8-(D-ribityl)lumazine <=> Riboflavin + 5-Amino-6-(1-D-ribitylamino)uracil (R00066, EC 2.5.1.9). Catalysed by riboflavin synthase: ccrud_07710.
(8) Riboflavin <=> FMN. ATP + Riboflavin <=> ADP + FMN (R00549, EC 2.7.1.26). Catalysed by riboflavin kinase / FMN adenylyltransferase: ccrud_08585.
(9) FMN <=> FAD. ATP + FMN <=> Diphosphate + FAD (R00161, EC 2.7.7.2). Catalysed by riboflavin kinase / FMN adenylyltransferase: ccrud_08585.

Menaquinone biosynthesis, chorismate (+ polyprenyl-PP) => menaquinol (module M00116, partly present)
(1) Chorismate <=> Isochorismate (R01717, EC 5.4.4.2). Catalysed by isochorismate synthase: ccrud_06175.
(2) Isochorismate <=> 2-Succinyl-5-enolpyruvyl-6-hydroxy-3-cyclohexene-1-carboxylate. Isochorismate + 2-Oxoglutarate <=> 2-Succinyl-5-enolpyruvyl-6-hydroxy-3-cyclohexene-1-carboxylate + CO2 (R08165, EC 2.2.1.9). Catalysed by 2-succinyl-5-enolpyruvyl-6-hydroxy-3-cyclohexene-1-carboxylate synthase: ccrud_02430.
(3) 2-Succinyl-5-enolpyruvyl-6-hydroxy-3-cyclohexene-1-carboxylate <=> (1R,6R)-6-Hydroxy-2-succinylcyclohexa-2,4-diene-1-carboxylate. Reaction R08166. No gene is listed for this step.
(4) (1R,6R)-6-Hydroxy-2-succinylcyclohexa-2,4-diene-1-carboxylate <=> 2-Succinylbenzoate. 2-Succinylbenzoate + H2O <=> (1R,6R)-6-Hydroxy-2-succinylcyclohexa-2,4-diene-1-carboxylate (R04031, EC 4.2.1.113). Catalysed by o-succinylbenzoate synthase: ccrud_02425.
(5) 2-Succinylbenzoate <=> 2-Succinylbenzoyl-CoA. ATP + 2-Succinylbenzoate + CoA <=> AMP + Diphosphate + 2-Succinylbenzoyl-CoA (R04030, EC 6.2.1.26). Catalysed by o-succinylbenzoate---CoA ligase: ccrud_02360.
(6) 2-Succinylbenzoyl-CoA <=> 1,4-Dihydroxy-2-naphthoyl-CoA. 2-Succinylbenzoyl-CoA <=> 1,4-Dihydroxy-2-naphthoyl-CoA + H2O (R07263, EC 4.1.3.36). Catalysed by naphthoate synthase: ccrud_02410.
(7) 1,4-Dihydroxy-2-naphthoyl-CoA <=> 1,4-Dihydroxy-2-naphthoate. 1,4-Dihydroxy-2-naphthoyl-CoA + H2O <=> 1,4-Dihydroxy-2-naphthoate + CoA (R07262, EC 3.1.2.28). Catalysed by 1,4-dihydroxy-2-naphthoyl-CoA hydrolase: ccrud_07040.
(8) 1,4-Dihydroxy-2-naphthoate + all-trans-Polyprenyl diphosphate <=> Demethylmenaquinol. all-trans-Polyprenyl diphosphate + 1,4-Dihydroxy-2-naphthoate <=> Demethylmenaquinol + Diphosphate + CO2 (R10757, EC 2.5.1.74). Catalysed by 1,4-dihydroxy-2-naphthoate polyprenyltransferase: ccrud_02350.
(9) Demethylmenaquinol <=> Menaquinol. Demethylmenaquinol + S-Adenosyl-L-methionine <=> Menaquinol + S-Adenosyl-L-homocysteine (R09736, EC 2.1.1.163). Catalysed by demethylmenaquinone methyltransferase / 2-methoxy-6-polyprenyl-1,4-benzoquinol methylase: ccrud_02450.

Cobalamin biosynthesis, cobyrinate a,c-diamide => cobalamin (module M00122, partly present)
(1) Cob(II)yrinate a,c diamide <=> Adenosyl cobyrinate a,c diamide. 2 ATP + 2 Cob(II)yrinate a,c diamide + [Reduced NADPH---hemoprotein reductase] <=> 2 Triphosphate + 2 Adenosyl cobyrinate a,c diamide + [Oxidized NADPH---hemoprotein reductase] (R12184, EC 2.5.1.17). Catalysed by cob(I)alamin adenosyltransferase: ccrud_11505.
(2) Adenosyl cobyrinate a,c diamide <=> Adenosyl cobyrinate hexaamide. Reaction R05225. No gene is listed for this step.
(3) Adenosyl cobyrinate hexaamide <=> Adenosyl cobinamide. Reaction R07302. No gene is listed for this step.
(4) Adenosyl cobinamide <=> Adenosyl cobinamide phosphate. Adenosyl cobinamide + ATP <=> Adenosyl cobinamide phosphate + ADP (R05221, EC 2.7.1.156). Catalysed by adenosylcobinamide kinase / adenosylcobinamide-phosphate guanylyltransferase: ccrud_09650. Alternatively: Adenosyl cobinamide + GTP <=> Adenosyl cobinamide phosphate + GDP (R06558, EC 2.7.1.156). Catalysed by adenosylcobinamide kinase / adenosylcobinamide-phosphate guanylyltransferase: ccrud_09650.
(5) Adenosyl cobinamide phosphate <=> Adenosine-GDP-cobinamide. Adenosyl cobinamide phosphate + GTP <=> Adenosine-GDP-cobinamide + Diphosphate (R05222, EC 2.7.7.62). Catalysed by adenosylcobinamide kinase / adenosylcobinamide-phosphate guanylyltransferase: ccrud_09650.
(6) New starting compound: Dimethylbenzimidazole <=> N1-(5-Phospho-alpha-D-ribosyl)-5,6-dimethylbenzimidazole. Nicotinate D-ribonucleotide + Dimethylbenzimidazole <=> Nicotinate + N1-(5-Phospho-alpha-D-ribosyl)-5,6-dimethylbenzimidazole + H+ (R04148, EC 2.4.2.21). Catalysed by nicotinate-nucleotide--dimethylbenzimidazole phosphoribosyltransferase: ccrud_09655.
(7) N1-(5-Phospho-alpha-D-ribosyl)-5,6-dimethylbenzimidazole <=> alpha-Ribazole. N1-(5-Phospho-alpha-D-ribosyl)-5,6-dimethylbenzimidazole + H2O <=> alpha-Ribazole + Orthophosphate (R04594, EC 3.1.3.73). Catalysed by ribonuclease H / adenosylcobalamin/alpha-ribazole phosphatase: ccrud_09855.
(8) Adenosine-GDP-cobinamide + alpha-Ribazole <=> Cobamide coenzyme. Cobamide coenzyme + GMP <=> Adenosine-GDP-cobinamide + alpha-Ribazole (R05223, EC 2.7.8.26). Catalysed by adenosylcobinamide-GDP ribazoletransferase: ccrud_09660.

De novo pyrimidine biosynthesis, glutamine (+ PRPP) => UMP (module M00051, partly present)
(1) L-Glutamine <=> Carbamoyl phosphate. 2 ATP + L-Glutamine + HCO3- + H2O <=> 2 ADP + Orthophosphate + L-Glutamate + Carbamoyl phosphate (R00575, EC 6.3.5.5). Catalysed by carbamoyl-phosphate synthase large subunit: ccrud_01850, ccrud_07775; carbamoyl-phosphate synthase small subunit: ccrud_07780.
(2) Carbamoyl phosphate <=> N-Carbamoyl-L-aspartate. Carbamoyl phosphate + L-Aspartate <=> Orthophosphate + N-Carbamoyl-L-aspartate (R01397, EC 2.1.3.2). Catalysed by aspartate carbamoyltransferase catalytic subunit: ccrud_07790.
(3) N-Carbamoyl-L-aspartate <=> (S)-Dihydroorotate. (S)-Dihydroorotate + H2O <=> N-Carbamoyl-L-aspartate (R01993, EC 3.5.2.3). Catalysed by dihydroorotase: pyrC (ccrud_07785).
(4) (S)-Dihydroorotate <=> Orotate. (S)-Dihydroorotate + Quinone <=> Orotate + Hydroquinone (R01868, EC 1.3.5.2). Catalysed by dihydroorotate dehydrogenase: ccrud_07390.
(5) Orotate + 5-Phospho-alpha-D-ribose 1-diphosphate <=> Orotidine 5'-phosphate. Orotidine 5'-phosphate + Diphosphate <=> Orotate + 5-Phospho-alpha-D-ribose 1-diphosphate (R01870, EC 2.4.2.10). Catalysed by orotate phosphoribosyltransferase: ccrud_12505.
(6) Orotidine 5'-phosphate <=> UMP. Orotidine 5'-phosphate <=> UMP + CO2 (R00965, EC 4.1.1.23). Catalysed by orotidine-5'-phosphate decarboxylase: ccrud_07770.

NAD biosynthesis, aspartate => quinolinate => NAD (module M00115, partly present)
(1) L-Aspartate <=> Iminoaspartate. Reaction R00481 or R07410 or R07407. No gene is listed for this step.
(2) Iminoaspartate <=> Quinolinate. Quinolinate + 2 H2O + Orthophosphate <=> Iminoaspartate + Glycerone phosphate (R04292, EC 2.5.1.72). Catalysed by quinolinate synthase: ccrud_05160.
(3) Quinolinate <=> Nicotinate D-ribonucleotide. Nicotinate D-ribonucleotide + Diphosphate + CO2 <=> Quinolinate + 5-Phospho-alpha-D-ribose 1-diphosphate (R03348, EC 2.4.2.19). Catalysed by nicotinate-nucleotide pyrophosphorylase (carboxylating): ccrud_05155.
(4) Nicotinate D-ribonucleotide <=> Deamino-NAD+. ATP + Nicotinate D-ribonucleotide <=> Diphosphate + Deamino-NAD+ (R03005, EC 2.7.7.18). Catalysed by nicotinate-nucleotide adenylyltransferase: ccrud_10455.
(5) Deamino-NAD+ <=> NAD+. ATP + Deamino-NAD+ + Ammonia <=> AMP + Diphosphate + NAD+ (R00189, EC 6.3.1.5). Catalysed by NAD+ synthase: ccrud_11375.

Trehalose biosynthesis, D-glucose-1P => trehalose (module M00565, partly present)
(1) D-Glucose 1-phosphate <=> ADP-glucose. ATP + D-Glucose 1-phosphate <=> Diphosphate + ADP-glucose (R00948, EC 2.7.7.27). Catalysed by glucose-1-phosphate adenylyltransferase: ccrud_05395.
(2) ADP-glucose <=> Amylose. Reaction R02421. No gene is listed for this step.
(3) Amylose <=> Starch (R02110, EC 2.4.1.18). Catalysed by 1,4-alpha-glucan branching enzyme: ccrud_05880.
(4) Starch <=> Maltodextrin. Reaction R11261. No gene is listed for this step.
(5) Maltodextrin <=> 1-alpha-D-[(1->4)-alpha-D-Glucosyl](n-1)-alpha-D-glucopyranoside (R01824, EC 5.4.99.15). Catalysed by (1->4)-alpha-D-glucan 1-alpha-D-glucosylmutase: ccrud_09255.
(6) 1-alpha-D-[(1->4)-alpha-D-Glucosyl](n-1)-alpha-D-glucopyranoside <=> alpha,alpha-Trehalose. 1-alpha-D-[(1->4)-alpha-D-Glucosyl](n-1)-alpha-D-glucopyranoside + H2O <=> alpha,alpha-Trehalose + Maltodextrin (R11256, EC 3.2.1.141). Catalysed by maltooligosyltrehalose trehalohydrolase: ccrud_09295.

Fatty acid biosynthesis, initiation (module M00082, partly present)
(1) Acetyl-CoA <=> Malonyl-CoA. ATP + Acetyl-CoA + HCO3- <=> ADP + Orthophosphate + Malonyl-CoA (R00742, EC 6.4.1.2). Catalysed by acetyl-CoA/propionyl-CoA/long-chain acyl-CoA carboxylase, biotin carboxylase, biotin carboxyl carrier protein: ccrud_03450.
(2) Malonyl-CoA <=> Malonyl-[acyl-carrier protein]. Malonyl-CoA + Acyl-carrier protein <=> CoA + Malonyl-[acyl-carrier protein] (R01626, EC 2.3.1.-). Catalysed by fatty acid synthase, bacteria type: ccrud_04120, ccrud_11215.
(3) From the substrate of step 1: Acetyl-CoA <=> Acetyl-[acyl-carrier protein]. Acetyl-CoA + Acyl-carrier protein <=> CoA + Acetyl-[acyl-carrier protein] (R01624, EC 2.3.1.-). Catalysed by fatty acid synthase, bacteria type: ccrud_04120, ccrud_11215.
(4) Acetyl-[acyl-carrier protein] + Malonyl-[acyl-carrier protein] <=> Acetoacetyl-[acp]. Reaction R04355 (ccrud_04120, ccrud_11215), as in step 1 of module M00083.

Molybdenum cofactor biosynthesis, GTP => molybdenum cofactor (module M00880, partly present)
(1) GTP <=> (8S)-3',8-Cyclo-7,8-dihydroguanosine 5'-triphosphate. GTP + S-Adenosyl-L-methionine + Reduced acceptor <=> (8S)-3',8-Cyclo-7,8-dihydroguanosine 5'-triphosphate + 5'-Deoxyadenosine + L-Methionine + Acceptor (R09394, EC 4.1.99.22). Catalysed by GTP 3',8-cyclase: ccrud_05775.
(2) (8S)-3',8-Cyclo-7,8-dihydroguanosine 5'-triphosphate <=> Precursor Z. (8S)-3',8-Cyclo-7,8-dihydroguanosine 5'-triphosphate + H2O <=> Precursor Z + Diphosphate (R11372, EC 4.6.1.17). Catalysed by cyclic pyranopterin monophosphate synthase: ccrud_01125.
(3) Precursor Z <=> Molybdopterin. Precursor Z + 2 Thiocarboxy-[sulfur-carrier protein] <=> Molybdopterin + 2 Sulfur-carrier protein (R09395, EC 2.8.1.12). Catalysed by molybdopterin synthase catalytic subunit: ccrud_01115.
(4) Molybdopterin <=> Adenylated molybdopterin. Reaction R09726. No gene is listed for this step.
(5) Adenylated molybdopterin <=> Molybdoenzyme molybdenum cofactor. Adenylated molybdopterin + Molybdate <=> Molybdoenzyme molybdenum cofactor + AMP + H2O (R09735, EC 2.10.1.1). Catalysed by molybdopterin molybdotransferase: ccrud_01130, ccrud_04360, ccrud_05770.

Adenine ribonucleotide degradation, AMP => Urate (module M00958, partly present)
(1) AMP <=> IMP. Reaction R00181. No gene is listed for this step.
(2) IMP <=> Inosine. IMP + H2O <=> Inosine + Orthophosphate (R01126, EC 3.1.3.5). Catalysed by 5'-nucleotidase: ccrud_00095, ccrud_01700; 5'-nucleotidase: ccrud_09935.
(3) From the substrate of step 1: AMP <=> Adenosine. AMP + H2O <=> Adenosine + Orthophosphate (R00183, EC 3.1.3.5). Catalysed by 5'-nucleotidase: ccrud_00095, ccrud_01700; 5'-nucleotidase: ccrud_09935.
(4) Adenosine <=> Inosine. Adenosine + H2O <=> Inosine + Ammonia (R01560, EC 3.5.4.4). Catalysed by purine-nucleoside/S-methyl-5'-thioadenosine phosphorylase / adenosine deaminase: ccrud_09430.
(5) Inosine <=> Hypoxanthine. Inosine + Orthophosphate <=> Hypoxanthine + alpha-D-Ribose 1-phosphate (R01863, EC 2.4.2.1). Catalysed by purine-nucleoside/S-methyl-5'-thioadenosine phosphorylase / adenosine deaminase: ccrud_09430.
(6) Hypoxanthine <=> Xanthine. Reaction R01768 or R01769. No gene is listed for this step.
(7) Xanthine <=> Urate. Reaction R02103 or R02107. No gene is listed for this step.

Phenylalanine biosynthesis, chorismate => phenylpyruvate => phenylalanine (module M00024, partly present)
(1) Chorismate <=> Prephenate (R01715, EC 5.4.99.5). Catalysed by chorismate mutase: ccrud_04215.
(2) Prephenate <=> Phenylpyruvate. Prephenate <=> Phenylpyruvate + H2O + CO2 (R01373, EC 4.2.1.51). Catalysed by prephenate dehydratase: ccrud_13195.
(3) Phenylpyruvate <=> L-Phenylalanine. L-Phenylalanine + 2-Oxoglutarate <=> Phenylpyruvate + L-Glutamate (R00694, EC 2.6.1.9). Catalysed by histidinol-phosphate aminotransferase: ccrud_01160, ccrud_09190.

Tyrosine biosynthesis, chorismate => HPP => tyrosine (module M00025, partly present)
(1) Chorismate <=> Prephenate. Reaction R01715 (ccrud_04215), as in step 1 of module M00024.
(2) Prephenate <=> 3-(4-Hydroxyphenyl)pyruvate. Prephenate + NAD+ <=> 3-(4-Hydroxyphenyl)pyruvate + CO2 + NADH + H+ (R01728, EC 1.3.1.12). Catalysed by prephenate dehydrogenase: ccrud_01190.
(3) 3-(4-Hydroxyphenyl)pyruvate <=> L-Tyrosine. L-Tyrosine + 2-Oxoglutarate <=> 3-(4-Hydroxyphenyl)pyruvate + L-Glutamate (R00734, EC 2.6.1.9). Catalysed by histidinol-phosphate aminotransferase: ccrud_01160, ccrud_09190.

C1-unit interconversion, prokaryotes (module M00140, partly present)
(1) Tetrahydrofolate <=> 5,10-Methylenetetrahydrofolate. 5,10-Methylenetetrahydrofolate + Glycine + H2O <=> Tetrahydrofolate + L-Serine (R00945, EC 2.1.2.1). Catalysed by glycine hydroxymethyltransferase: ccrud_04895.
(2) 5,10-Methylenetetrahydrofolate <=> 5,10-Methenyltetrahydrofolate. 5,10-Methylenetetrahydrofolate + NADP+ <=> 5,10-Methenyltetrahydrofolate + NADPH (R01220, EC 1.5.1.5). Catalysed by methylenetetrahydrofolate dehydrogenase (NADP+) / methenyltetrahydrofolate cyclohydrolase: ccrud_03260.
(3) 5,10-Methenyltetrahydrofolate <=> 10-Formyltetrahydrofolate. 5,10-Methenyltetrahydrofolate + H2O <=> 10-Formyltetrahydrofolate + H+ (R01655, EC 3.5.4.9). Catalysed by methylenetetrahydrofolate dehydrogenase (NADP+) / methenyltetrahydrofolate cyclohydrolase: ccrud_03260.
(4) 10-Formyltetrahydrofolate <=> Tetrahydrofolate. Reaction R00943. No gene is listed for this step.

Assimilatory sulfate reduction, sulfate => H2S (module M00176, partly present)
(1) Sulfate <=> Adenylyl sulfate. ATP + Sulfate <=> Diphosphate + Adenylyl sulfate (R00529, EC 2.7.7.4). Catalysed by sulfate adenylyltransferase subunit 1: ccrud_12645; sulfate adenylyltransferase subunit 2: ccrud_12650.
(2) Adenylyl sulfate <=> 3'-Phosphoadenylyl sulfate. Reaction R00509. No gene is listed for this step.
(3) 3'-Phosphoadenylyl sulfate <=> Sulfite. Thioredoxin + 3'-Phosphoadenylyl sulfate <=> Thioredoxin disulfide + Sulfite + Adenosine 3',5'-bisphosphate (R02021, EC 1.8.4.8). Catalysed by phosphoadenosine phosphosulfate reductase: ccrud_12655.
(4) Sulfite <=> Hydrogen sulfide. Hydrogen sulfide + 6 Oxidized ferredoxin + 3 H2O <=> Sulfite + 6 Reduced ferredoxin + 6 H+ (R00859, EC 1.8.7.1). Catalysed by sulfite reductase (ferredoxin): ccrud_12660.

Denitrification, nitrate => nitrogen (module M00529, partly present)
(1) Nitrate <=> Nitrite. Nitrite + Acceptor + H2O <=> Nitrate + Reduced acceptor (R00798, EC 1.7.99.-). Catalysed by nitrate reductase / nitrite oxidoreductase, alpha subunit: ccrud_05735; nitrate reductase / nitrite oxidoreductase, beta subunit: ccrud_05730; nitrate reductase gamma subunit: ccrud_05720.
(2) Nitrite <=> Nitric oxide. Nitric oxide + H2O + Ferricytochrome c <=> Nitrite + Ferrocytochrome c + H+ (R00783, EC 1.7.2.1). Catalysed by nitrite reductase (NO-forming): ccrud_13345. Alternatively: Nitric oxide + H2O + Oxidized azurin <=> Nitrite + Reduced azurin + H+ (R00785, EC 1.7.2.1). Catalysed by nitrite reductase (NO-forming): ccrud_13345.
(3) Nitric oxide <=> Nitrous oxide. Reaction R00294. No gene is listed for this step.
(4) Nitrous oxide <=> Nitrogen. Reaction R02804. No gene is listed for this step.
